One subsystem of BiGGr 562_51573, a genome-scale metabolic model of Escherichia coli (genome 562.51573): 39 reactions and 17 genes.
The model file names no subsystems; reactions are grouped by the subsystem or pathway that their identifiers have in BiGG, VMH, KEGG or MetaCyc, so a group may be only a fragment of its pathway.

1. Guanine transport via diffusion (extracellular to periplasm)
   guanine [extracellular space] <=> guanine [periplasm]
   Genes: JMAGHBGH_04817

2. inosine transport via diffusion (extracellular to periplasm)
   inosine [extracellular space] <=> inosine [periplasm]
   Genes: JMAGHBGH_04817

3. maltoseMaltotriose transport via diffusion (extracellular to periplasm) irreversible
   maltose [extracellular space] => maltose [periplasm]
   Genes: JMAGHBGH_03516

4. deoxyuridine transport via diffusion (extracellular to periplasm)
   2'-deoxyuridine [extracellular space] <=> 2'-deoxyuridine [periplasm]
   Genes: JMAGHBGH_04817

5. aerobactin secretion (to extracellular)
   aerobactinate(3-) [periplasm] + hydron [periplasm] => aerobactinate(3-) [extracellular space] + hydron [cytosol]

6. uridine transport via diffusion (extracellular to periplasm)
   uridine [extracellular space] <=> uridine [periplasm]
   Genes: JMAGHBGH_04817

7. protoheme transport irreversible out via diffusion (periplasm to extracellular)
   ferroheme b(2-) [periplasm] => ferroheme b(2-) [extracellular space]

8. Fatty acid (dodecanoate) transport via facilitated irreversible diffusion (extracellular to periplasm)
   dodecanoate [extracellular space] => dodecanoate [periplasm]
   Genes: JMAGHBGH_02437

9. Tetradecanoate transport via facilitated irreversible diffusion (extracellular to periplasm)
   tetradecanoate [extracellular space] => tetradecanoate [periplasm]
   Genes: JMAGHBGH_02437

10. Hexadecanoate transport via facilitated irreversible diffusion (extracellular to periplasm)
   hexadecanoate [extracellular space] => hexadecanoate [periplasm]
   Genes: JMAGHBGH_02437

11. Octadecanoate transport via facilitated irreversible diffusion (extracellular to periplasm)
   octadecanoate [extracellular space] => octadecanoate [periplasm]
   Genes: JMAGHBGH_02437

12. Octadecenoate (n-C18:1) transport via facilitated irreversible diffusion (extracellular to periplasm)
   oleate [extracellular space] => oleate [periplasm]
   Genes: JMAGHBGH_02437

13. adenosine transport via diffusion (extracellular to periplasm)
   adenosine [extracellular space] <=> adenosine [periplasm]
   Genes: JMAGHBGH_04817

14. deoxyadenosine transport via diffusion (extracellular to periplasm)
   2'-deoxyadenosine [extracellular space] <=> 2'-deoxyadenosine [periplasm]
   Genes: JMAGHBGH_04817

15. deoxycytidine transport via diffusion (extracellular to periplasm)
   2'-deoxycytidine [extracellular space] <=> 2'-deoxycytidine [periplasm]
   Genes: JMAGHBGH_04817

16. N-acetylneuraminate transport via diffusion (extracellular to periplasm)
   N-acetyl-beta-neuraminate [extracellular space] <=> N-acetyl-beta-neuraminate [periplasm]
   Genes: JMAGHBGH_00920 or JMAGHBGH_03871 or JMAGHBGH_02312

17. copper transport out via proton antiport
   copper(1+) [cytosol] + hydron [extracellular space] => copper(1+) [extracellular space] + hydron [cytosol]
   Genes: JMAGHBGH_01166 and JMAGHBGH_01168 and JMAGHBGH_01167 and JMAGHBGH_01169

18. Tetradecenoate transport via facilitated irreversible diffusion (extracellular to periplasm)
   myristoleate [extracellular space] => myristoleate [periplasm]
   Genes: JMAGHBGH_02437

19. Hexadecenoate transport via facilitated irreversible diffusion (extracellular to periplasm)
   palmitoleate [extracellular space] => palmitoleate [periplasm]
   Genes: JMAGHBGH_02437

20. myo-inositol phosphate transport via diffusion (extracellular to periplasm)
   myo-inositol hexakisphosphate(12-) [extracellular space] => myo-inositol hexakisphosphate(12-) [periplasm]

21. Chloramphenicol transport via TolC system
   chloramphenicol [periplasm] + hydron [periplasm] => chloramphenicol [extracellular space] + hydron [cytosol]
   Genes: (JMAGHBGH_04766 and JMAGHBGH_01444 and JMAGHBGH_03054) or (JMAGHBGH_04766 and JMAGHBGH_01444 and JMAGHBGH_04767)

22. Minocycline transport via TolC system
   hydron [periplasm] + minocycline zwitterion [periplasm] => hydron [cytosol] + minocycline zwitterion [extracellular space]
   Genes: (JMAGHBGH_04766 and JMAGHBGH_01444 and JMAGHBGH_03054) or (JMAGHBGH_04766 and JMAGHBGH_01444 and JMAGHBGH_04767)

23. Doxorubicin transport via TolC system
   doxorubicin [periplasm] + hydron [periplasm] => doxorubicin [extracellular space] + hydron [cytosol]
   Genes: (JMAGHBGH_04766 and JMAGHBGH_01444 and JMAGHBGH_04767) or (JMAGHBGH_04766 and JMAGHBGH_01444 and JMAGHBGH_03054)

24. Tetracycline transport via TolC system
   hydron [periplasm] + tetracycline zwitterion [periplasm] => hydron [cytosol] + tetracycline zwitterion [extracellular space]
   Genes: (JMAGHBGH_04766 and JMAGHBGH_01444 and JMAGHBGH_03054) or (JMAGHBGH_04766 and JMAGHBGH_01444 and JMAGHBGH_04767)

25. Methane Transport(extracellular via diffusion)
   methane [extracellular space] <=> methane [periplasm]

26. 2-Deoxy-D-glucose transport via diffusion (extracellular)
   2-deoxy-D-glucopyranose [extracellular space] <=> 2-deoxy-D-glucopyranose [periplasm]
   Genes: JMAGHBGH_04229 or JMAGHBGH_04572 or JMAGHBGH_02312 or JMAGHBGH_03871

27. Ai2 transport, outer membrane
   (2R,4S)-2-methyltetrahydrofuran-2,3,3,4-tetrol [extracellular space] <=> (2R,4S)-2-methyltetrahydrofuran-2,3,3,4-tetrol [periplasm]
   Genes: JMAGHBGH_02312 or JMAGHBGH_03871 or JMAGHBGH_04572 or JMAGHBGH_04229

28. cesium transport via diffusion
   caesium(1+) [extracellular space] <=> caesium(1+) [periplasm]
   Genes: JMAGHBGH_03871 or JMAGHBGH_02312 or JMAGHBGH_04572 or JMAGHBGH_04229

29. methylphosphonic acid transport via diffusion (extracellular to periplasm)
   methylphosphonate(1-) [extracellular space] <=> methylphosphonate(1-) [periplasm]
   Genes: JMAGHBGH_03871 or JMAGHBGH_04572 or JMAGHBGH_02312 or JMAGHBGH_04229

30. p-aminobenzoyl glutamate transport via diffusion (extracellular to periplasm)
   N-(4-aminobenzoyl)-L-glutamate [extracellular space] <=> N-(4-aminobenzoyl)-L-glutamate [periplasm]
   Genes: JMAGHBGH_04572 or JMAGHBGH_04229 or JMAGHBGH_02312 or JMAGHBGH_03871

31. 2,3-dihydroxypropane 1-sulfonate transport via diffusion
   3-sulfopropanediol(1-) [extracellular space] <=> 3-sulfopropanediol(1-) [periplasm]
   Genes: GAP

32. sulphoquinovose transport via diffusion
   6-sulfo-alpha-D-quinovose(1-) [extracellular space] <=> 6-sulfo-alpha-D-quinovose(1-) [periplasm]
   Genes: GAP

33. Cob(1)alamin transport via ton system (extermal)
   cob(I)alamin(1-) [extracellular space] + hydron [periplasm] => cob(I)alamin(1-) [periplasm] + hydron [cytosol]
   Genes: GAP

34. Cobinamide transport via ton system (extermal)
   cobinamide [extracellular space] + hydron [periplasm] => cobinamide [periplasm] + hydron [cytosol]
   Genes: GAP

35. Adenosylcobalimin transport via ton system (extermal)
   cobamamide [extracellular space] + hydron [periplasm] => cobamamide [periplasm] + hydron [cytosol]
   Genes: GAP

36. Novobiocin transport via TolC system
   hydron [periplasm] + novobiocin [periplasm] => hydron [cytosol] + novobiocin [extracellular space]
   Genes: (JMAGHBGH_04766 and JMAGHBGH_01444 and JMAGHBGH_03054) or (JMAGHBGH_04766 and JMAGHBGH_01444 and JMAGHBGH_04767)

37. Novobiocin transport via diffusion (extracellular to periplasm)
   novobiocin [extracellular space] <=> novobiocin [periplasm]
   Genes: GAP

38. Rifampin transport via TolC system
   hydron [periplasm] + rifampicin [periplasm] => hydron [cytosol] + rifampicin [extracellular space]
   Genes: (JMAGHBGH_04766 and JMAGHBGH_01444 and JMAGHBGH_04767) or (JMAGHBGH_04766 and JMAGHBGH_01444 and JMAGHBGH_03054)

39. Rifampin transport via diffusion (extracellular to periplasm)
   rifampicin [extracellular space] <=> rifampicin [periplasm]
   Genes: GAP

Subsystem: Transport, Outer Membrane